One subsystem of 2702.334 (emmamglass/bacterialvaginosis_interactions), a genome-scale metabolic model of Gardnerella vaginalis: 13 reactions and 10 genes.
The model file names no subsystems; reactions are grouped by the subsystem or pathway that their identifiers have in BiGG, VMH, KEGG or MetaCyc, so a group may be only a fragment of its pathway.
The model names genes by KEGG entries, such as vei:Veis_0353. These are probably homologs, not this organism's own genes.

1. 4-Guanidinobutanamide amidohydrolase, EC 3.5.1.4
   4-Guanidinobutanamide + H2O -> 4-Guanidinobutanoate + NH3  (cytosol)
   Genes: vei:Veis_0353 or lagg:B0E33_10030

2. L-Ornithine Ammonia-Lyase (Cyclizing; L-Proline-Forming), EC 4.3.1.12
   Ornithine -> L-Proline + NH3  (cytosol)
   Genes: car:cauri_1343

3. Proline Racemase, EC 5.1.1.4
   L-Proline -> D-Proline  (cytosol)
   Genes: hdi:HDIA_0807

4. 1-pyrroline-5-carboxylate reductase, EC 1.5.1.2
   NADP + L-Proline <-> 1-Pyrroline-5-carboxylate + NADPH + 2 H+  (cytosol)
   Genes: gva:HMPREF0424_0647

5. 1-pyrroline-5-carboxylate reductase, EC 1.5.1.2
   NAD + L-Proline <-> NADH + 2 H+ + 1-Pyrroline-5-carboxylate  (cytosol)
   Genes: gva:HMPREF0424_0647

6. HPROa, EC 1.5.1.2
   trans-4-Hydroxy-L-proline + NAD <-> 3-Hydroxy-L-1-pyrroline-5-carboxylate + NADH + 2 H+  (cytosol)
   Genes: gva:HMPREF0424_0647

7. L-hydroxyproline dehydrogenase (NADP), EC 1.5.1.2
   NADP + trans-4-Hydroxy-L-proline <-> NADPH + 2 H+ + 3-Hydroxy-L-1-pyrroline-5-carboxylate  (cytosol)
   Genes: gva:HMPREF0424_0647

8. Acetyl-Coa:Putrescine N-Acetyltransferase, EC 2.3.1.57
   Putrescine + Acetyl-CoA -> N-Acetylputrescine + CoA + H+  (cytosol)
   Genes: vmi:AL543_00640

9. rxn05124, EC 1.4.3.-, 1.4.3.M3
   gamma-L-Glutamylputrescine + H2O + O2 -> gamma-glutamyl-gamma-butyraldehyde + H2O2 + NH3  (cytosol)
   Genes: bac:BamMC406_5161

10. L-erythro-4-Hydroxyglutamate:2-oxoglutarate aminotransferase, EC 2.6.1.1, 2.6.1.23
   (2S,4R)-2-amino-4-hydroxypentanedioate + 2-Oxoglutarate <-> (2R)-2-hydroxy-4-oxopentanedioate + L-Glutamate  (cytosol)
   Genes: gva:HMPREF0424_1220

11. ATP-L-glutamate 5-phosphotransferase, EC 2.7.2.11
   L-Glutamate + ATP <-> L-Glutamyl 5-phosphate + ADP  (cytosol)
   Genes: gva:HMPREF0424_1221

12. Glutamate-5-Semialdehyde Dehydrogenase, Glyoxysome, EC 1.2.1.41
   NADPH + H+ + L-Glutamyl 5-phosphate -> L-Glutamate5-semialdehyde + NADP + Phosphate  (cytosol)
   Genes: gva:HMPREF0424_1018

13. L-Ornithine:2-oxo-acid aminotransferase, EC 2.6.1.13
   2-Oxoglutarate + Ornithine <-> L-Glutamate + L-Glutamate5-semialdehyde  (cytosol)

Genes: gva:HMPREF0424_1221, vei:Veis_0353, lagg:B0E33_10030, hdi:HDIA_0807, car:cauri_1343, gva:HMPREF0424_0647, vmi:AL543_00640, bac:BamMC406_5161, gva:HMPREF0424_1018, gva:HMPREF0424_1220

Subsystem: Arginine and proline metabolism